Organism: Bos taurus
Category: Metabolic

## Description
A triglyceride (TG, triacylglycerol, TAG, or triacylglyceride) is an ester derived from glycerol and three fatty acids. Triglycerides are the main constituents of body fat in humans and other animals, as well as vegetable fat. They are also present in the blood to enable the bidirectional transference of adipose fat and blood glucose from the liver, and are a major component of human skin oils (Wikipedia). De novo biosynthesis of triglycerides is also known as the phosphatidic acid pathway, and it is mainly associated with the liver and adipose tissue. All membrane-localized enzymes are coloured dark green in the image. First, dihydroxyacetone phosphate (or glycerone phosphate) from glycolysis is used by the cytosolic enzyme glycerol-3-phosphate dehydrogenase [NAD(+)] to synthesize sn-glycerol 3-phosphate. Second, the mitochondrial outer membrane enzyme glycerol-3-phosphate acyltransferase esterifies an acyl-group to the sn-1 position of sn-glycerol 3-phosphate to form 1-acyl-sn-glycerol 3-phosphate (lysophosphatidic acid or LPA). The next three steps are localized to the endoplasmic reticulum membrane. The enzyme 1-acyl-sn-glycerol-3-phosphate acyltransferase converts LPA into phosphatidic acid (1,2-diacyl-sn-glycerol 3-phosphate) by esterifying an acyl-group to the sn-2 position of the glycerol backbone. Next, magnesium-dependent phosphatidate phosphatase catalyzes the conversion of phosphatidic acid into diacylglycerol. Last, the enzyme diacylglycerol O-acyltransferase synthesizes triacylglycerol from diacylglycerol and a fatty acyl-CoA.

## Reactions
1. NADH + Dihydroxyacetone phosphate + Hydrogen Ion => NAD + Glycerol 3-phosphate; catalyst: Glycerol-3-phosphate dehydrogenase [NAD(+)], cytoplasmic (GPD1)
2. Pentadecanoyl-CoA + Glycerol 3-phosphate => Coenzyme A + LPA(15:0/0:0); catalyst: Dihydroxyacetone phosphate acyltransferase (GNPAT)
3. Transport: LPA(15:0/0:0) [Mitochondrial Outer Membrane] => LPA(15:0/0:0) [Endoplasmic Reticulum Membrane]
4. Linoleoyl-CoA + LPA(15:0/0:0) => Coenzyme A + PA(15:0/18:2(9Z,12Z)); catalyst: 1-acyl-sn-glycerol-3-phosphate acyltransferase alpha (AGPAT1)
5. Water + PA(15:0/18:2(9Z,12Z)) => DG(15:0/18:2(9Z,12Z)/0:0) + Phosphate; catalyst: Lipin 1 (LPIN1)
6. DG(15:0/18:2(9Z,12Z)/0:0) + Docosanoyl-CoA => Coenzyme A + TG(15:0/18:2(9Z,12Z)/22:0); catalyst: Diacylglycerol O-acyltransferase 1 (DGAT1)

## Linked pathways
Glycolysis via Dihydroxyacetone phosphate

## Proteins
Glycerol-3-phosphate dehydrogenase [NAD(+)], cytoplasmic (GPD1, Q5EA88); Dihydroxyacetone phosphate acyltransferase (GNPAT, A4IF87); Lipin 1 (LPIN1, E1BPE8); Diacylglycerol O-acyltransferase 1 (DGAT1, Q8MK44); 1-acyl-sn-glycerol-3-phosphate acyltransferase alpha (AGPAT1, Q95JH2)

## Metabolites
Coenzyme A; DG(15:0/18:2(9Z,12Z)/0:0); Dihydroxyacetone phosphate; Docosanoyl-CoA; Glycerol 3-phosphate; Hydrogen Ion; LPA(15:0/0:0); Linoleoyl-CoA; NAD; NADH; PA(15:0/18:2(9Z,12Z)); Pentadecanoyl-CoA; Phosphate; TG(15:0/18:2(9Z,12Z)/22:0); Water

Pathway: De Novo Triacylglycerol Biosynthesis TG(15:0/18:2(9Z,12Z)/22:0) (SMP0073652, PW074668)